De Novo Triacylglycerol Biosynthesis TG(20:0/18:3(6Z,9Z,12Z)/18:3(9Z,12Z,15Z)) (PW135370)

Organism: Mus musculus
Category: Metabolic
Propagated by homology from PW020118

Summary
A triglyceride (TG, triacylglycerol, TAG, or triacylglyceride) is an ester derived from glycerol and three fatty acids. Triglycerides are the main constituents of body fat in humans and other animals, as well as vegetable fat. They are also present in the blood to enable the bidirectional transference of adipose fat and blood glucose from the liver, and are a major component of human skin oils. (Wikipedia) De novo biosynthesis of triglycerides is also known as the phosphatidic acid pathway, and it is mainly associated with the liver and adipose tissue. All membrane-localized enzymes are coloured dark green in the image. First, dihydroxyacetone phosphate (or glycerone phosphate) from glycolysis is used by the cytosolic enzyme glycerol-3-phosphate dehydrogenase [NAD(+)] to synthesize sn-glycerol 3-phosphate. Second, the mitochondrial outer membrane enzyme glycerol-3-phosphate acyltransferase esterifies an acyl-group to the sn-1 position of sn-glycerol 3-phosphate to form 1-acyl-sn-glycerol 3-phosphate (lysophosphatidic acid or LPA). The next three steps are localized to the endoplasmic reticulum membrane. The enzyme 1-acyl-sn-glycerol-3-phosphate acyltransferase converts LPA into phosphatidic acid (1,2-diacyl-sn-glycerol 3-phosphate) by esterifying an acyl-group to the sn-2 position of the glycerol backbone. Next, magnesium-dependent phosphatidate phosphatase catalyzes the conversion of phosphatidic acid into diacylglycerol. Last, the enzyme diacylglycerol O-acyltransferase synthesizes triacylglycerol from diacylglycerol and a fatty acyl-CoA.

Reactions among these elements
1. Dihydroxyacetone phosphate + NADH => Glycerol 3-phosphate + NAD; enzyme: Glycerol-3-phosphate dehydrogenase [NAD(+)], cytoplasmic (Gpd1)
2. Eicosanoyl-CoA + Glycerol 3-phosphate => Coenzyme A + LysoPA(20:0/0:0); enzyme: Glycerol-3-phosphate acyltransferase (Gpam)
3. LysoPA(20:0/0:0) + γ-Linolenoyl-CoA => Coenzyme A + PA(20:0/18:3(6Z,9Z,12Z)); enzyme: 1-Acyl-sn-glycerol-3-phosphate acyltransferase
4. PA(20:0/18:3(6Z,9Z,12Z)) + Water => DG(20:0/18:3(6Z,9Z,12Z)/0:0) + Phosphate; enzyme: Phosphatidate phosphatase
5. DG(20:0/18:3(6Z,9Z,12Z)/0:0) + α-Linolenoyl-CoA => TG(20:0/18:3(6Z,9Z,12Z)/18:3(9Z,12Z,15Z)) + Coenzyme A; enzyme: Diacylglycerol O-acyltransferase

Proteins
Glycerol-3-phosphate dehydrogenase [NAD(+)], cytoplasmic (Gpd1, P13707)

Metabolites
Coenzyme A; DG(20:0/18:3(6Z,9Z,12Z)/0:0); Dihydroxyacetone phosphate; Eicosanoyl-CoA; Glycerol 3-phosphate; Hydrogen Ion; LysoPA(20:0/0:0); NAD; NADH; PA(20:0/18:3(6Z,9Z,12Z)); Phosphate; TG(20:0/18:3(6Z,9Z,12Z)/18:3(9Z,12Z,15Z)); Water; α-Linolenoyl-CoA; γ-Linolenoyl-CoA